Lactobacillus coryniformis subsp. coryniformis KCTC 3167 = DSM 20001 (Tjmoutinho/Lactobacillus): Ascorbate and aldarate metabolism
Organism: Loigolactobacillus coryniformis subsp. coryniformis KCTC 3167 = DSM 20001
4 reactions and 6 genes.
The model file names no subsystems; reactions are grouped by the subsystem or pathway that their identifiers have in BiGG, VMH, KEGG or MetaCyc, so a group may be only a fragment of its pathway.

1. galactarate hydro-lyase (5-dehydro-4-deoxy-D-glucarate-forming), EC 4.2.1.42
   D-Mucic acid -> H2O + 5-Dehydro-4-deoxy-D-glucarate  (cytosol)
   Genes: 913848_._6_._peg_._2326 or (913848_._6_._peg_._50 or 913848_._6_._peg_._62)

2. D-glucarate hydro-lyase, EC 4.2.1.40
   D-Glucarate -> H2O + 2-Dehydro-3-deoxy-D-glucarate  (cytosol)
   Genes: 913848_._6_._peg_._2323 or 913848_._6_._peg_._2327

3. D-Glucarate hydro-lyase, EC 4.2.1.40
   D-Glucarate -> H2O + 5-Dehydro-4-deoxy-D-glucarate  (cytosol)
   Genes: 913848_._6_._peg_._2323 or 913848_._6_._peg_._2327

4. rxn07493, EC 2.7.7.-, 2.7.7.69
   Phosphate + H+ + GDP-L-galactose <-> GDP + L-Galactose 1-phosphate  (cytosol)
   Genes: 913848_._6_._peg_._1592